Diaphorobacter-nitroreducens (paromita98/RECONSTRUCTION-OF-GENOME-SCALE-METABOLIC-MODEL): pyruvate fermentation to propanoate II (acrylate pathway)
Organism: Diaphorobacter nitroreducens
4 reactions and 5 genes.

- Propionate + Lactoyl-CoA ⇌ H+ + L-Lactate + Propionyl-CoA in the cytosol. lactoyl-CoA:propanoate CoA-transferase (EC 2.8.3.1), no gene assigned.
- Acetyl-CoA + Propionate ⇌ Acetate + Propionyl-CoA in the cytosol. Acetyl-CoA:propanoate CoA-transferase (EC 2.8.3.1), no gene assigned.
- Acetate + Lactoyl-CoA ⇌ H+ + L-Lactate + Acetyl-CoA in the cytosol. rxn03798 (EC 2.8.3.1), no gene assigned.
- NADH + Acrylyl-CoA → NAD + Propionyl-CoA in the cytosol. acryloyl-CoA reductase (EC 1.3.1.95), encoded by NZ_CP016278_1_1114588_1115733 or NZ_CP016278_1_3084873_3083737 or NZ_CP016278_1_3114427_3115554 or NZ_CP016278_1_3726821_3728005 or NZ_CP016278_1_3732605_3733732.

Genes: NZ_CP016278_1_1114588_1115733, NZ_CP016278_1_3084873_3083737, NZ_CP016278_1_3114427_3115554, NZ_CP016278_1_3726821_3728005, NZ_CP016278_1_3732605_3733732